Valine, leucine and isoleucine degradation in an organism or community that the file does not name
Subsystem of SRR9220211.asm1 (Gibbons-Lab/2021_microbiome_course_data), a genome-scale metabolic model of an organism or community that the file does not name. It holds 10 reactions and 8 genes.
The model file names no subsystems; reactions are grouped by the subsystem or pathway that their identifiers have in BiGG, VMH, KEGG or MetaCyc, so a group may be only a fragment of its pathway.

reaction | equation | compartment | EC | gene rule | PMID
ECOAH12: 3-hydroxyacyl-CoA dehydratase (3-hydroxyisobutyryl-CoA) (mitochondria) | 2-Methylprop-2-enoyl-CoA + H2O => (S)-3-Hydroxyisobutyryl-CoA | cytosol | 4.2.1.17 | - | -
MCCC: Methylcrotonoyl-CoA carboxylase | 3-Methylbut-2-enoyl-CoA + ATP + Bicarbonate => 3-Methylglutaconyl-CoA + ADP + H+ + Phosphate | cytosol | 6.4.1.4 | k141_270_34 or k141_555_39 | -
MGCH: Methylglutaconyl-CoA hydratase | 3-Methylglutaconyl-CoA + H2O <=> Hydroxymethylglutaryl CoA | cytosol | 4.2.1.18 | - | -
OIVD1r: 2-oxoisovalerate dehydrogenase (acylating; 4-methyl-2-oxopentaoate) | 4-Methyl-2-oxopentanoate + CoA + NAD+ <=> CO2 + Isovaleryl-CoA + NADH | cytosol | 1.2.1.25 | k141_856_20 or (k141_856_19 and k141_856_20 and k141_856_21) or (k141_856_19 and k141_856_20 and k141_856_22) or (k141_856_20 and k141_856_21 and k141_856_22) or (k141_856_19 and k141_856_20 and k141_856_21 and k141_856_22) | -
OIVD2: 2-oxoisovalerate dehydrogenase (acylating; 3-methyl-2-oxobutanoate) | 3-Methyl-2-oxobutanoate + CoA + NAD+ => CO2 + Isobutyryl-CoA + NADH | cytosol | 1.2.1.25 | k141_856_20 or (k141_856_19 and k141_856_20 and k141_856_21) or (k141_856_19 and k141_856_20 and k141_856_22) or (k141_856_20 and k141_856_21 and k141_856_22) or (k141_856_19 and k141_856_20 and k141_856_21 and k141_856_22) | -
OIVD3: 2-oxoisovalerate dehydrogenase (acylating; 3-methyl-2-oxopentanoate) | (S)-3-Methyl-2-oxopentanoate + CoA + NAD+ => 2-Methylbutanoyl-CoA + CO2 + NADH | cytosol | 1.2.1.25 | k141_856_20 or (k141_856_19 and k141_856_20 and k141_856_21) or (k141_856_19 and k141_856_20 and k141_856_22) or (k141_856_20 and k141_856_21 and k141_856_22) or (k141_856_19 and k141_856_20 and k141_856_21 and k141_856_22) | -
ACOADH1: 2-oxoisovalerate dehydrogenase (acylating; 3-methyl-2-oxopentanoate) | 2-Methylbutanoyl-CoA + FAD => Trans-2-Methylbut-2-enoyl-CoA + FADH2 | cytosol | 1.3.99.3 | - | -
ECOAH9ir: 2 Methylprop 2 enoyl CoA  2 Methylbut 2 enoyl CoA | Trans-2-Methylbut-2-enoyl-CoA + H2O => (S)-3-Hydroxy-2-methylbutyryl-CoA | cytosol | 4.2.1.17 | - | -
HACD9: 3 hydroxyacyl CoA dehydrogenase  2 Methylacetoacetyl CoA | (S)-3-Hydroxy-2-methylbutyryl-CoA + NAD+ <=> 2-Methyl-3-acetoacetyl-CoA + H+ + NADH | cytosol | 1.1.1.178, 1.1.1.35 | k141_555_43 | -
MACCOAT: 2-Methylacetyl-CoA thiolase | 2-Methyl-3-acetoacetyl-CoA + CoA => Acetyl-CoA + Propanoyl-CoA | cytosol | 2.3.1.16, 2.3.1.9 | k141_207_120 | -

Genes: k141_555_43, k141_207_120, k141_270_34, k141_555_39, k141_856_20, k141_856_19, k141_856_21, k141_856_22